Glycerolipid metabolism in Lacticaseibacillus paracasei subsp. paracasei Lpp37
Subsystem of Lactobacillus paracasei subsp. paracasei Lpp37 (Tjmoutinho/Lactobacillus), a genome-scale metabolic model of Lacticaseibacillus paracasei subsp. paracasei Lpp37. It holds 3 reactions and 5 genes.
The model file names no subsystems; reactions are grouped by the subsystem or pathway that their identifiers have in BiGG, VMH, KEGG or MetaCyc, so a group may be only a fragment of its pathway.

1. glycerol:NAD+ 2-oxidoreductase (rxn00762_c), EC 1.1.1.6
   NAD + Glycerol <=> NADH + H+ + Glycerone  (cytosol)
   Genes: 1256210_._3_._peg_._2458 or 1256210_._3_._peg_._2458

2. ATP:glycerol 3-phosphotransferase (rxn00615_c), EC 2.7.1.30
   ATP + Glycerol <=> ADP + H+ + Glycerol-3-phosphate  (cytosol)
   Genes: 1256210_._3_._peg_._2136 or 1256210_._3_._peg_._51

3. Glycerol:NAD+ oxidoreductase (rxn00763_c), EC 1.1.1.-, 1.1.1.1, 1.1.1.21
   NAD + Glycerol <=> NADH + H+ + D-Glyceraldehyde  (cytosol)
   Genes: 1256210_._3_._peg_._2984 or 1256210_._3_._peg_._987